Lipopolysaccharide biosynthesis in Allostigmatella aurantiaca DW4/3-1
Subsystem of KBase model GCF_000165485.1, a genome-scale metabolic model of Allostigmatella aurantiaca DW4/3-1. It holds 18 reactions and 12 genes.
The model file names no subsystems; reactions are grouped by the subsystem or pathway that their identifiers have in BiGG, VMH, KEGG or MetaCyc, so a group may be only a fragment of its pathway.

1. phosphoenolpyruvate:D-arabinose-5-phosphate C-(1-carboxyvinyl)transferase (phosphate-hydrolysing, 2-carboxy-2-oxoethyl-forming) (rxn02331_c0), EC 2.5.1.55, 4.1.2.16
   H2O + Phosphoenolpyruvate + D-Arabinose5-phosphate => Phosphate + 3-Deoxy-D-manno-octulosonate8-phosphate  (cytosol)
   Genes: STAUR_RS08135

2. 3-Deoxy-D-manno-octulosonate-8-phosphate 8-phosphohydrolase (rxn02404_c0), EC 3.1.3.45
   H2O + 3-Deoxy-D-manno-octulosonate8-phosphate => Phosphate + KDO  (cytosol)
   Genes: STAUR_RS08130 and STAUR_RS39790

3. CTP:3-deoxy-D-manno-octulosonate cytidylyltransferase (rxn02405_c0), EC 2.7.7.38
   CTP + KDO => PPi + H+ + CMP-KDO  (cytosol)
   Genes: STAUR_RS08205

4. CMP-3-deoxy-D-manno-oct-2-ulosonate:(KDO)-lipid IVA 3-deoxy-D-manno-oct-2-ulosonate transferase (rxn03439_c0), EC 2.4.99.13
   CMP-KDO + KDO-lipid IV(A) <=> CMP + H+ + kdo2-lipid iva  (cytosol)
   Genes: STAUR_RS27380

5. Endotoxin Synthesis (lauroyl transferase) (rxn06865_c0), EC 2.3.1.-, 2.3.1.241
   kdo2-lipid iva + Dodecanoyl-ACP => Lauroyl-KDO2-lipid IV(A) + ACP  (cytosol)
   Genes: STAUR_RS03065 and STAUR_RS07905

6. Endotoxin Synthesis (myristoyl transferase) (rxn06848_c0), EC 2.3.1.-
   Lauroyl-KDO2-lipid IV(A) + Myristoyl-ACP => kdo2-lipid a + ACP  (cytosol)

7. CMP-3-deoxy-D-manno-oct-2-ulosonate:lipid IVA 3-deoxy-D-manno-oct-2-ulosonate transferase (rxn03182_c0), EC 2.4.99.12
   CMP-KDO + Lipid IV(A) <=> CMP + H+ + KDO-lipid IV(A)  (cytosol)
   Genes: STAUR_RS27380

8. (R)-3-Hydroxytetradecanoly-[acyl-carrier-protein]:UDP-N-acetyl-glucosamine 3-O-(3-hydroxytetradecanoyl)transferase (rxn06729_c0), EC 2.3.1.129
   UDP-N-acetylglucosamine + H+ + HMA => UDP-3-O-(beta-hydroxymyristoyl)-N-acetylglucosamine + ACP  (cytosol)
   Genes: STAUR_RS27430

9. UDP-3-O-[(3R)-3-hydroxymyristoyl]-N-acetylglucosamine amidohydrolase (rxn03146_c0), EC 3.5.1.108
   H2O + UDP-3-O-(beta-hydroxymyristoyl)-N-acetylglucosamine <=> Acetate + UDP-3-O-(beta-hydroxymyristoyl)-D-glucosamine  (cytosol)
   Genes: STAUR_RS28225

10. (3R)-3-hydroxymyristoyl-[acyl-carrier protein]:UDP-3-O-[(3R)-3-hydroxymyristoyl]-alpha-D-glucosamine N-acetyltransferase (rxn06723_c0), EC 2.3.1.191
   UDP-3-O-(beta-hydroxymyristoyl)-D-glucosamine + HMA => UDP-2,3-bis(3-hydroxytetradecanoyl)glucosamine + ACP  (cytosol)
   Genes: STAUR_RS27440

11. UDP-2,3-bis(3-hydroxytetradecanoyl)glucosamine:2,3-bis-(3-hydroxytetradecanoyl)-alpha-D-glucosaminyl-1-phosphate 2,3-bis(3-hydroxytetradecanoyl)-glucosaminyltransferase (rxn03159_c0), EC 2.4.1.182
   UDP-2,3-bis(3-hydroxytetradecanoyl)glucosamine + Lipid X <=> UDP + Lipid A disaccharide  (cytosol)
   Genes: STAUR_RS27400

12. ATP:2,3,2',3'-tetrakis(3-hydroxytetradecanoyl)-D-glucosaminyl-beta-D-1,6-glucosaminyl-alpha-phosphate 4-O'-phosphotransferase (rxn03181_c0), EC 2.7.1.130
   ATP + Lipid A disaccharide <=> ADP + H+ + Lipid IV(A)  (cytosol)
   Genes: STAUR_RS27365

13. UDP-2,3-bis[(3R)-3-hydroxymyristoyl]-alpha-D-glucosamine 2,3-bis[(3R)-3-hydroxymyristoyl]-beta-D-glucosaminyl 1-phosphate phosphohydrolase (rxn03130_c0), EC 3.6.1.54
   H2O + UDP-2,3-bis(3-hydroxytetradecanoyl)glucosamine => 2 H+ + UMP + Lipid X  (cytosol)

14. D-glycero-beta-D-manno-heptose-7-phosphate aldose-ketose-isomerase (rxn03917_c0), EC 5.3.1.28
   Sedoheptulose7-phosphate => D-Glycero-D-manno-heptose7-phosphate  (cytosol)

15. ATP:D-glycero-beta-D-manno-heptose 7-phosphate 1-phosphotransferase (rxn03918_c0), EC 2.7.1.167
   ATP + D-Glycero-D-manno-heptose7-phosphate => ADP + H+ + D-Glycero-D-manno-heptose1-7-bisphosphate  (cytosol)

16. D-glycero-beta-D-manno-heptose 1,7-bisphosphate 7-phosphohydrolase (rxn03919_c0), EC 3.1.3.82
   H2O + D-Glycero-D-manno-heptose1-7-bisphosphate => Phosphate + D-Glycero-D-manno-heptose1-phosphate  (cytosol)

17. ATP:D-glycero-beta-D-manno-heptose 1-phosphate adenylyltransferase (rxn03916_c0), EC 2.7.7.70
   ATP + D-Glycero-D-manno-heptose1-phosphate => PPi + ADP-D-glycero-D-manno-heptose  (cytosol)

18. ADP-D-glycero-D-manno-heptose 6-epimerase (rxn03511_c0), EC 5.1.3.20
   ADP-D-glycero-D-manno-heptose => ADP-L-glycero-D-manno-heptose  (cytosol)